# Microbial metabolism in diverse environments - Dialister hominis
KEGG pathway dho01120
Organism: Dialister hominis (Prokaryotes > Bacteria > other Bacillota > Dialister)
Derived from the reference map by orthology, which does not show that the pathway is active here.
Class: Pathway map

Pentose phosphate pathway, non-oxidative phase, fructose-6P => ribose-5P (module M00007, complete in this genome):
(1) D-Fructose 6-phosphate + D-Glyceraldehyde 3-phosphate <=> D-Erythrose 4-phosphate + D-Xylulose 5-phosphate (R01067, EC 2.2.1.1). Catalysed by transketolase: tkt_1 (Dia5BBH33_08350), Dia5BBH33_08360, tkt_2 (Dia5BBH33_17410).
(2) D-Erythrose 4-phosphate + D-Fructose 6-phosphate <=> Sedoheptulose 7-phosphate + D-Glyceraldehyde 3-phosphate. Sedoheptulose 7-phosphate + D-Glyceraldehyde 3-phosphate <=> D-Erythrose 4-phosphate + D-Fructose 6-phosphate (R08575, EC 2.2.1.2). Catalysed by transaldolase: tal1 (Dia5BBH33_13980).
(3) Sedoheptulose 7-phosphate + D-Glyceraldehyde 3-phosphate <=> D-Ribose 5-phosphate + D-Xylulose 5-phosphate (R01641, EC 2.2.1.1). Catalysed by transketolase: tkt_1, Dia5BBH33_08360, tkt_2.
(4) D-Xylulose 5-phosphate <=> D-Ribulose 5-phosphate. D-Ribulose 5-phosphate <=> D-Xylulose 5-phosphate (R01529, EC 5.1.3.1). Catalysed by ribulose-phosphate 3-epimerase: Dia5BBH33_09120.
(5) D-Ribulose 5-phosphate <=> D-Ribose 5-phosphate. D-Ribose 5-phosphate <=> D-Ribulose 5-phosphate (R01056, EC 5.3.1.6). Catalysed by ribose 5-phosphate isomerase B: rpiB (Dia5BBH33_07870).

Reductive pentose phosphate cycle (Calvin cycle) (module M00165, partly present):
(1) CO2 + D-Ribulose 1,5-bisphosphate <=> 3-Phospho-D-glycerate. Reaction R00024. No gene is listed for this step.
(2) 3-Phospho-D-glycerate <=> 3-Phospho-D-glyceroyl phosphate. ATP + 3-Phospho-D-glycerate <=> ADP + 3-Phospho-D-glyceroyl phosphate (R01512, EC 2.7.2.3). Catalysed by phosphoglycerate kinase: Dia5BBH33_11020.
(3) 3-Phospho-D-glyceroyl phosphate <=> D-Glyceraldehyde 3-phosphate. D-Glyceraldehyde 3-phosphate + Orthophosphate + NAD+ <=> 3-Phospho-D-glyceroyl phosphate + NADH + H+ (R01061, EC 1.2.1.12). Catalysed by glyceraldehyde 3-phosphate dehydrogenase (phosphorylating): gap (Dia5BBH33_11030).
(4) D-Glyceraldehyde 3-phosphate <=> Glycerone phosphate (R01015, EC 5.3.1.1). Catalysed by triosephosphate isomerase (TIM): tpiA (Dia5BBH33_11010).
(5) D-Glyceraldehyde 3-phosphate + Glycerone phosphate <=> D-Fructose 1,6-bisphosphate. D-Fructose 1,6-bisphosphate <=> Glycerone phosphate + D-Glyceraldehyde 3-phosphate (R01068, EC 4.1.2.13). Catalysed by fructose-bisphosphate aldolase, class II: fba (Dia5BBH33_07570).
(6) D-Fructose 1,6-bisphosphate <=> D-Fructose 6-phosphate. D-Fructose 1,6-bisphosphate + H2O <=> D-Fructose 6-phosphate + Orthophosphate (R00762, EC 3.1.3.11). Catalysed by fructose-1,6-bisphosphatase II: Dia5BBH33_10900.
(7) D-Fructose 6-phosphate + D-Glyceraldehyde 3-phosphate <=> D-Erythrose 4-phosphate + D-Xylulose 5-phosphate. Reaction R01067 (tkt_1, Dia5BBH33_08360, tkt_2), as in step 1 of module M00007.
(8) D-Erythrose 4-phosphate + Glycerone phosphate <=> Sedoheptulose 1,7-bisphosphate. Sedoheptulose 1,7-bisphosphate <=> Glycerone phosphate + D-Erythrose 4-phosphate (R01829, EC 4.1.2.13). Catalysed by fructose-bisphosphate aldolase, class II: fba.
(9) From the product of step 7: D-Erythrose 4-phosphate + D-Fructose 6-phosphate <=> Sedoheptulose 7-phosphate + D-Glyceraldehyde 3-phosphate. Reaction R08575 (tal1), as in step 2 of module M00007.
(10) From the product of step 8: Sedoheptulose 1,7-bisphosphate <=> Sedoheptulose 7-phosphate. Reaction R01845. No gene is listed for this step.
(11) Sedoheptulose 7-phosphate + D-Glyceraldehyde 3-phosphate <=> D-Ribose 5-phosphate + D-Xylulose 5-phosphate. Reaction R01641 (tkt_1, Dia5BBH33_08360, tkt_2), as in step 3 of module M00007.
(12) D-Ribose 5-phosphate <=> D-Ribulose 5-phosphate. Reaction R01056 (rpiB), as in step 5 of module M00007.
(13) From the product of step 11: D-Xylulose 5-phosphate <=> D-Ribulose 5-phosphate. Reaction R01529 (Dia5BBH33_09120), as in step 4 of module M00007.
(14) D-Ribulose 5-phosphate <=> D-Ribulose 1,5-bisphosphate. Reaction R01523. No gene is listed for this step.

Pentose phosphate pathway (Pentose phosphate cycle) (module M00004, partly present):
(1) beta-D-Glucose 6-phosphate <=> D-Glucono-1,5-lactone 6-phosphate. Reaction R02736 or R10907. No gene is listed for this step.
(2) D-Glucono-1,5-lactone 6-phosphate <=> 6-Phospho-D-gluconate. Reaction R02035. No gene is listed for this step.
(3) 6-Phospho-D-gluconate <=> D-Ribulose 5-phosphate. Reaction R01528 or R10221. No gene is listed for this step.
(4) D-Ribulose 5-phosphate <=> D-Xylulose 5-phosphate. Reaction R01529 (Dia5BBH33_09120), as in step 4 of module M00007.
(5) From the product of step 3: D-Ribulose 5-phosphate <=> D-Ribose 5-phosphate. Reaction R01056 (rpiB), as in step 5 of module M00007.
(6) D-Ribose 5-phosphate + D-Xylulose 5-phosphate <=> Sedoheptulose 7-phosphate + D-Glyceraldehyde 3-phosphate. Reaction R01641 (tkt_1, Dia5BBH33_08360, tkt_2), as in step 3 of module M00007.
(7) Sedoheptulose 7-phosphate + D-Glyceraldehyde 3-phosphate <=> D-Erythrose 4-phosphate + D-Fructose 6-phosphate. Reaction R08575 (tal1), as in step 2 of module M00007.
(8) D-Erythrose 4-phosphate + D-Xylulose 5-phosphate <=> D-Fructose 6-phosphate + D-Glyceraldehyde 3-phosphate. Reaction R01067 (tkt_1, Dia5BBH33_08360, tkt_2), as in step 1 of module M00007.
(9) D-Fructose 6-phosphate <=> alpha-D-Glucose 6-phosphate. alpha-D-Glucose 6-phosphate <=> D-Fructose 6-phosphate (R13199, EC 5.3.1.9). Catalysed by glucose-6-phosphate isomerase: pgi (Dia5BBH33_06350).
(10) alpha-D-Glucose 6-phosphate <=> beta-D-Glucose 6-phosphate (R02739, EC 5.3.1.9). Catalysed by glucose-6-phosphate isomerase: pgi.

Further reactions:
(S)-Methylmalonyl-CoA <=> (R)-Methylmalonyl-CoA. (R)-Methylmalonyl-CoA <=> (S)-Methylmalonyl-CoA (R02765, EC 5.1.99.1). Catalysed by methylmalonyl-CoA/ethylmalonyl-CoA epimerase: Dia5BBH33_14350.
(R)-Methylmalonyl-CoA <=> Succinyl-CoA (R00833, EC 5.4.99.2). Catalysed by methylmalonyl-CoA mutase, N-terminal domain: Dia5BBH33_14380; methylmalonyl-CoA mutase, C-terminal domain: Dia5BBH33_14370.
Fumarate <=> (S)-Malate. (S)-Malate <=> Fumarate + H2O (R01082, EC 4.2.1.2). Catalysed by fumarate hydratase, class II: fumC (Dia5BBH33_06430).
Acetoacetyl-CoA <=> Acetyl-CoA. 2 Acetyl-CoA <=> CoA + Acetoacetyl-CoA (R00238, EC 2.3.1.9). Catalysed by acetyl-CoA C-acetyltransferase: Dia5BBH33_05380.
2-Hydroxymuconate <=> gamma-Oxalocrotonate (R03966, EC 5.3.2.6). Catalysed by 4-oxalocrotonate tautomerase: Dia5BBH33_21720.
2-Hydroxy-5-methyl-cis,cis-muconate <=> 2-Oxo-5-methyl-cis-muconate (R05389, EC 5.3.2.6). Catalysed by 4-oxalocrotonate tautomerase: Dia5BBH33_21720.
Acetyl-CoA <=> Pyruvate. 2 Reduced ferredoxin + Acetyl-CoA + CO2 + 2 H+ <=> 2 Oxidized ferredoxin + Pyruvate + CoA (R01196, EC 1.2.7.1, 1.2.7.11). Catalysed by 2-oxoglutarate/2-oxoacid ferredoxin oxidoreductase subunit alpha: porA (Dia5BBH33_15190); 2-oxoglutarate/2-oxoacid ferredoxin oxidoreductase subunit beta: porB (Dia5BBH33_15180); pyruvate-ferredoxin/flavodoxin oxidoreductase: nifJ2 (Dia5BBH33_11880).
Acetyl-CoA <=> Pyruvate. Pyruvate + CoA + Oxidized flavodoxin <=> Acetyl-CoA + CO2 + Reduced flavodoxin (R10866, EC 1.2.8.1). Catalysed by pyruvate-ferredoxin/flavodoxin oxidoreductase: nifJ2.
Pyruvate <=> Phosphoenolpyruvate. ATP + Pyruvate + H2O <=> AMP + Phosphoenolpyruvate + Orthophosphate (R00199, EC 2.7.9.2). Catalysed by pyruvate, water dikinase: pps (Dia5BBH33_00070).
Pyruvate <=> Oxaloacetate. ATP + Pyruvate + HCO3- <=> ADP + Orthophosphate + Oxaloacetate (R00344, EC 6.4.1.1). Catalysed by pyruvate carboxylase: pyc (Dia5BBH33_04250).
Succinate <=> Succinyl-CoA. ATP + Succinate + CoA <=> ADP + Orthophosphate + Succinyl-CoA (R00405, EC 6.2.1.5). Catalysed by succinyl-CoA synthetase alpha subunit: sucD (Dia5BBH33_03380); succinyl-CoA synthetase beta subunit: sucC (Dia5BBH33_03370).
Succinyl-CoA <=> 2-Oxoglutarate. 2 Reduced ferredoxin + Succinyl-CoA + CO2 + 2 H+ <=> 2 Oxidized ferredoxin + 2-Oxoglutarate + CoA (R01197, EC 1.2.7.11, 1.2.7.3). Catalysed by 2-oxoglutarate/2-oxoacid ferredoxin oxidoreductase subunit alpha: porA; 2-oxoglutarate/2-oxoacid ferredoxin oxidoreductase subunit beta: porB.
(2S)-Ethylmalonyl-CoA <=> (2R)-Ethylmalonyl-CoA (R09979, EC 5.1.99.1). Catalysed by methylmalonyl-CoA/ethylmalonyl-CoA epimerase: Dia5BBH33_14350.
2-Oxoglutarate <=> L-Glutamate. L-Glutamate + NADP+ + H2O <=> 2-Oxoglutarate + Ammonia + NADPH + H+ (R00248, EC 1.4.1.3). Catalysed by glutamate dehydrogenase (NAD(P)+): Dia5BBH33_15310.
Glycine <=> L-Serine. 5,10-Methylenetetrahydrofolate + Glycine + H2O <=> Tetrahydrofolate + L-Serine (R00945, EC 2.1.2.1). Catalysed by glycine hydroxymethyltransferase: glyA (Dia5BBH33_07890).
2-Phospho-D-glycerate <=> Phosphoenolpyruvate. 2-Phospho-D-glycerate <=> Phosphoenolpyruvate + H2O (R00658, EC 4.2.1.11). Catalysed by enolase 1/2/3: eno (Dia5BBH33_11000).
Formate + Tetrahydrofolate <=> 10-Formyltetrahydrofolate. Tetrahydrofolate + Formate + ATP <=> ADP + Orthophosphate + 10-Formyltetrahydrofolate (R00943, EC 6.3.4.3). Catalysed by formate--tetrahydrofolate ligase: fhs (Dia5BBH33_12460).
10-Formyltetrahydrofolate <=> 5,10-Methenyltetrahydrofolate. 5,10-Methenyltetrahydrofolate + H2O <=> 10-Formyltetrahydrofolate + H+ (R01655, EC 3.5.4.9). Catalysed by methylenetetrahydrofolate dehydrogenase (NADP+) / methenyltetrahydrofolate cyclohydrolase: folD (Dia5BBH33_12450).
5,10-Methenyltetrahydrofolate <=> 5,10-Methylenetetrahydrofolate. 5,10-Methylenetetrahydrofolate + NADP+ <=> 5,10-Methenyltetrahydrofolate + NADPH (R01220, EC 1.5.1.5). Catalysed by methylenetetrahydrofolate dehydrogenase (NADP+) / methenyltetrahydrofolate cyclohydrolase: folD.
5,10-Methylenetetrahydrofolate <=> 5-Methyltetrahydrofolate. 5-Methyltetrahydrofolate + NAD+ <=> 5,10-Methylenetetrahydrofolate + NADH + H+ (R07168, EC 1.5.1.54). Catalysed by methylenetetrahydrofolate reductase (NADH): Dia5BBH33_11510.
L-Aspartate <=> 4-Phospho-L-aspartate. ATP + L-Aspartate <=> ADP + 4-Phospho-L-aspartate (R00480, EC 2.7.2.4). Catalysed by aspartate kinase: Dia5BBH33_09930.
4-Phospho-L-aspartate <=> L-Aspartate 4-semialdehyde. L-Aspartate 4-semialdehyde + Orthophosphate + NADP+ <=> 4-Phospho-L-aspartate + NADPH + H+ (R02291, EC 1.2.1.11). Catalysed by aspartate-semialdehyde dehydrogenase: Dia5BBH33_09320.
L-Ribulose 5-phosphate <=> D-Xylulose 5-phosphate (R05850, EC 5.1.3.4). Catalysed by L-ribulose-5-phosphate 4-epimerase: araD (Dia5BBH33_20110).
D-Fructose 6-phosphate <=> D-Fructose 1,6-bisphosphate. ATP + D-Fructose 6-phosphate <=> ADP + D-Fructose 1,6-bisphosphate (R00756, EC 2.7.1.11). Catalysed by 6-phosphofructokinase 1: pfkA (Dia5BBH33_17130).
Acetaldehyde <=> Acetate. Acetaldehyde + NAD+ + H2O <=> Acetate + NADH + H+ (R00710, EC 1.2.1.3). Catalysed by aldehyde dehydrogenase (NAD+): Dia5BBH33_02840, Dia5BBH33_15200.
Succinate <=> Succinyl-CoA. Succinyl-CoA + Acetate <=> Acetyl-CoA + Succinate (R10343, EC 2.8.3.18). Catalysed by succinyl-CoA:acetate CoA-transferase: Dia5BBH33_14390.
L-Glutamate <=> 2-Oxoglutarate. L-Glutamate + NAD+ + H2O <=> 2-Oxoglutarate + Ammonia + NADH + H+ (R00243, EC 1.4.1.3). Catalysed by glutamate dehydrogenase (NAD(P)+): Dia5BBH33_15310.
L-Glutamyl-tRNA(Glu) <=> (S)-4-Amino-5-oxopentanoate. L-Glutamyl-tRNA(Glu) + NADPH + H+ <=> (S)-4-Amino-5-oxopentanoate + tRNA(Glu) + NADP+ (R04109, EC 1.2.1.70). Catalysed by glutamyl-tRNA reductase: hemA (Dia5BBH33_07100).
(S)-4-Amino-5-oxopentanoate <=> 5-Aminolevulinate. 5-Aminolevulinate <=> (S)-4-Amino-5-oxopentanoate (R02272, EC 5.4.3.8). Catalysed by glutamate-1-semialdehyde 2,1-aminomutase: hemL (Dia5BBH33_07140).
5-Aminolevulinate <=> Porphobilinogen. 2 5-Aminolevulinate <=> Porphobilinogen + 2 H2O (R00036, EC 4.2.1.24). Catalysed by porphobilinogen synthase: hemB (Dia5BBH33_07130).
Porphobilinogen <=> Hydroxymethylbilane. 4 Porphobilinogen + H2O <=> Hydroxymethylbilane + 4 Ammonia (R00084, EC 2.5.1.61). Catalysed by hydroxymethylbilane synthase: hemC (Dia5BBH33_07110).
Hydroxymethylbilane <=> Uroporphyrinogen III. Hydroxymethylbilane <=> Uroporphyrinogen III + H2O (R03165, EC 4.2.1.75). Catalysed by uroporphyrinogen III methyltransferase / synthase: Dia5BBH33_07120.
Uroporphyrinogen III <=> Precorrin 2. 2 S-Adenosyl-L-methionine + Uroporphyrinogen III <=> 2 S-Adenosyl-L-homocysteine + Precorrin 2 (R03194, EC 2.1.1.107). Catalysed by uroporphyrinogen III methyltransferase / synthase: Dia5BBH33_07120.
3-Phospho-D-glycerate <=> 3-Phosphonooxypyruvate. 3-Phospho-D-glycerate + NAD+ <=> 3-Phosphonooxypyruvate + NADH + H+ (R01513, EC 1.1.1.95). Catalysed by D-3-phosphoglycerate dehydrogenase / 2-oxoglutarate reductase: serA_2 (Dia5BBH33_12790).
D-Ribose 5-phosphate <=> 5-Phospho-alpha-D-ribose 1-diphosphate. ATP + D-Ribose 5-phosphate <=> AMP + 5-Phospho-alpha-D-ribose 1-diphosphate (R01049, EC 2.7.6.1). Catalysed by ribose-phosphate pyrophosphokinase: Dia5BBH33_11740.
Glutaconyl-1-CoA <=> Crotonoyl-CoA. Glutaconyl-1-CoA <=> Crotonoyl-CoA + CO2 (R03028, EC 1.3.8.6, 7.2.4.5). Catalysed by carboxybiotin decarboxylase: Dia5BBH33_00600, Dia5BBH33_00630, Dia5BBH33_00660, Dia5BBH33_00690, Dia5BBH33_00720, Dia5BBH33_00750, Dia5BBH33_00780, Dia5BBH33_14010; glutaconyl-CoA/methylmalonyl-CoA decarboxylase subunit gamma: Dia5BBH33_14310; glutaconyl-CoA/methylmalonyl-CoA decarboxylase subunit delta: Dia5BBH33_14330.
D-Lysine <=> 6-Amino-2-oxohexanoate. D-Lysine + 2-Oxo acid <=> 6-Amino-2-oxohexanoate + D-Amino acid (R02851, EC 2.6.1.21). Catalysed by D-alanine transaminase: Dia5BBH33_06070.
L-Serine <=> 5,10-Methylenetetrahydromethanopterin. L-Serine + 5,6,7,8-Tetrahydromethanopterin <=> 5,10-Methylenetetrahydromethanopterin + Glycine + H2O (R09099, EC 2.1.2.1). Catalysed by glycine hydroxymethyltransferase: glyA.
2-Phospho-D-glycerate <=> 3-Phospho-D-glycerate (R01518, EC 5.4.2.11). Catalysed by 2,3-bisphosphoglycerate-dependent phosphoglycerate mutase: gpmA (Dia5BBH33_11210).
alpha-D-Glucose 6-phosphate <=> beta-D-Fructose 6-phosphate (R02740, EC 5.3.1.9). Catalysed by glucose-6-phosphate isomerase: pgi.
L-Aspartate 4-semialdehyde <=> (2S,4S)-4-Hydroxy-2,3,4,5-tetrahydrodipicolinate. L-Aspartate 4-semialdehyde + Pyruvate <=> (2S,4S)-4-Hydroxy-2,3,4,5-tetrahydrodipicolinate + H2O (R10147, EC 4.3.3.7). Catalysed by 4-hydroxy-tetrahydrodipicolinate synthase: dapA (Dia5BBH33_09310).
Ammonia <=> L-Glutamine. ATP + L-Glutamate + Ammonia <=> ADP + Orthophosphate + L-Glutamine (R00253, EC 6.3.1.2). Catalysed by glutamine synthetase: glnA_1 (Dia5BBH33_06230), glnA_2 (Dia5BBH33_06240).
3'-Phosphoadenylyl sulfate <=> Adenylyl sulfate. 3'-Phosphoadenylyl sulfate + H2O <=> Adenylyl sulfate + Orthophosphate (R00508, EC 3.1.3.7). Catalysed by bifunctional oligoribonuclease and PAP phosphatase NrnA: Dia5BBH33_02980.
O-Succinyl-L-homoserine + Hydrogen sulfide <=> L-Homocysteine + Succinate (R01288, EC 2.5.1.48). Catalysed by cystathionine gamma-synthase: Dia5BBH33_14500.
Thiosulfate <=> Sulfite. Thiosulfate + Cyanide ion <=> Sulfite + Thiocyanate (R01931, EC 2.8.1.1). Catalysed by thiosulfate sulfurtransferase: pspE (Dia5BBH33_03020).
D-Glucose 1-phosphate <=> UDP-glucose. UTP + D-Glucose 1-phosphate <=> Diphosphate + UDP-glucose (R00289, EC 2.7.7.9). Catalysed by UTP--glucose-1-phosphate uridylyltransferase: gtaB_1 (Dia5BBH33_01610), gtaB_2 (Dia5BBH33_07470), gtaB1 (Dia5BBH33_15490), gtaB_3 (Dia5BBH33_15570), gtaB_4 (Dia5BBH33_15670).
UDP-glucose <=> UDP-glucuronate. UDP-glucose + H2O + 2 NAD+ <=> UDP-glucuronate + 2 NADH + 2 H+ (R00286, EC 1.1.1.22). Catalysed by UDPglucose 6-dehydrogenase: ugd_1 (Dia5BBH33_17300), ugd_2 (Dia5BBH33_18240).
O-Phospho-L-serine <=> L-Serine. O-Phospho-L-serine + H2O <=> L-Serine + Orthophosphate (R00582, EC 3.1.3.3). Catalysed by phosphoserine phosphatase: Dia5BBH33_12800.
D-Fructose 1-phosphate <=> Glycerone phosphate. D-Fructose 1-phosphate <=> Glycerone phosphate + D-Glyceraldehyde (R02568, EC 4.1.2.13). Catalysed by fructose-bisphosphate aldolase, class II: fba.
L-Homoserine <=> O-Phospho-L-homoserine. ATP + L-Homoserine <=> ADP + O-Phospho-L-homoserine (R01771, EC 2.7.1.39). Catalysed by homoserine kinase: Dia5BBH33_09650.
O-Phospho-L-homoserine <=> L-Threonine. O-Phospho-L-homoserine + H2O <=> L-Threonine + Orthophosphate (R01466, EC 4.2.3.1). Catalysed by threonine synthase: thrC (Dia5BBH33_11530).
L-Homoserine <=> L-Aspartate 4-semialdehyde. L-Homoserine + NAD+ <=> L-Aspartate 4-semialdehyde + NADH + H+ (R01773, EC 1.1.1.3). Catalysed by homoserine dehydrogenase: Dia5BBH33_09660.
L-Homoserine <=> L-Aspartate 4-semialdehyde. L-Homoserine + NADP+ <=> L-Aspartate 4-semialdehyde + NADPH + H+ (R01775, EC 1.1.1.3). Catalysed by homoserine dehydrogenase: Dia5BBH33_09660.
(S)-Lactate <=> Pyruvate. (S)-Lactate + NAD+ <=> Pyruvate + NADH + H+ (R00703, EC 1.1.1.27). Catalysed by L-lactate dehydrogenase: ldh (Dia5BBH33_12010).
LL-2,6-Diaminoheptanedioate <=> meso-2,6-Diaminoheptanedioate (R02735, EC 5.1.1.7). Catalysed by diaminopimelate epimerase: dapF (Dia5BBH33_09270).
meso-2,6-Diaminoheptanedioate <=> L-Lysine. meso-2,6-Diaminoheptanedioate <=> L-Lysine + CO2 (R00451, EC 4.1.1.20). Catalysed by diaminopimelate decarboxylase: Dia5BBH33_11300, Dia5BBH33_20850.
2-Carboxy-2,5-dihydro-5-oxofuran-2-acetate <=> 2-Oxo-2,3-dihydrofuran-5-acetate. 2-Carboxy-2,5-dihydro-5-oxofuran-2-acetate <=> 2-Oxo-2,3-dihydrofuran-5-acetate + CO2 (R03470, EC 4.1.1.44). Catalysed by 4-carboxymuconolactone decarboxylase: Dia5BBH33_21550, Dia5BBH33_21590.
D-Allose 6-phosphate <=> D-Allulose 6-phosphate (R09030, EC 5.3.1.6). Catalysed by ribose 5-phosphate isomerase B: rpiB.
O-Phospho-L-serine <=> 3-Phosphonooxypyruvate. O-Phospho-L-serine + 2-Oxoglutarate <=> 3-Phosphonooxypyruvate + L-Glutamate (R04173, EC 2.6.1.52). Catalysed by phosphoserine aminotransferase: serC (Dia5BBH33_12780).
2,3,4,5-Tetrahydrodipicolinate <=> (2S,4S)-4-Hydroxy-2,3,4,5-tetrahydrodipicolinate. 2,3,4,5-Tetrahydrodipicolinate + NAD+ + H2O <=> (2S,4S)-4-Hydroxy-2,3,4,5-tetrahydrodipicolinate + NADH + H+ (R04198, EC 1.17.1.8). Catalysed by 4-hydroxy-tetrahydrodipicolinate reductase: dapB (Dia5BBH33_09330).
2,3,4,5-Tetrahydrodipicolinate <=> (2S,4S)-4-Hydroxy-2,3,4,5-tetrahydrodipicolinate. 2,3,4,5-Tetrahydrodipicolinate + NADP+ + H2O <=> (2S,4S)-4-Hydroxy-2,3,4,5-tetrahydrodipicolinate + NADPH + H+ (R04199, EC 1.17.1.8). Catalysed by 4-hydroxy-tetrahydrodipicolinate reductase: dapB.
N-Succinyl-LL-2,6-diaminoheptanedioate <=> N-Succinyl-2-L-amino-6-oxoheptanedioate. N-Succinyl-LL-2,6-diaminoheptanedioate + 2-Oxoglutarate <=> N-Succinyl-2-L-amino-6-oxoheptanedioate + L-Glutamate (R04475, EC 2.6.1.17). Catalysed by acetylornithine/N-succinyldiaminopimelate aminotransferase: Dia5BBH33_02330.
Chloroacetaldehyde <=> Chloroacetic acid. Chloroacetaldehyde + NAD+ + H2O <=> Chloroacetic acid + NADH + H+ (R05286, EC 1.2.1.3). Catalysed by aldehyde dehydrogenase (NAD+): Dia5BBH33_02840, Dia5BBH33_15200.
trans-3-Chloroallyl aldehyde <=> trans-3-Chloroacrylic acid. trans-3-Chloroallyl aldehyde + H2O <=> trans-3-Chloroacrylic acid + 2 H+ (R05237, EC 1.2.1.3). Catalysed by aldehyde dehydrogenase (NAD+): Dia5BBH33_02840, Dia5BBH33_15200.
cis-3-Chloroallyl aldehyde <=> cis-3-Chloroacrylic acid. cis-3-Chloroallyl aldehyde + H2O <=> cis-3-Chloroacrylic acid + 2 H+ (R05238, EC 1.2.1.3). Catalysed by aldehyde dehydrogenase (NAD+): Dia5BBH33_02840, Dia5BBH33_15200.
Phenylacetonitrile <=> Phenylacetic acid. Phenylacetonitrile + 2 H2O <=> Phenylacetic acid + Ammonia (R07855, EC 3.5.5.1). Catalysed by nitrilase: Dia5BBH33_04890.
Benzonitrile <=> Benzoate. Benzonitrile + 2 H2O <=> Benzoate + Ammonia (R05591, EC 3.5.5.1). Catalysed by nitrilase: Dia5BBH33_04890.

Modules complete in this genome:
Pentose phosphate pathway, non-oxidative phase, fructose-6P => ribose-5P (M00007)
